One subsystem of AGORA2 Escherichia coli 2749250, a genome-scale metabolic model of Escherichia coli 2749250, version 2.01: 13 reactions and 29 genes.

1. D-Glutamate hydro-lyase (cyclizing)
   D-Glutamate <=> 5-Oxo-D-proline + H2O  (cytosol)
   Genes: EC2749250_RS10145

2. glutamate racemase, EC 5.1.1.3
   D-Glutamate <=> L-glutamate  (cytosol)
   Genes: 1116011.3.4320.peg

3. 4-aminobutyrate transaminase, EC 2.6.1.19
   4-Aminobutanoate + 2-Oxoglutarate <=> L-glutamate + Succinic semialdehyde  (cytosol)
   Genes: EC2749250_RS16920 or EC2749250_RS09955

4. L-Alanine Transaminase, EC 2.6.1.2
   2-Oxoglutarate + L-alanine <=> L-glutamate + Pyruvate  (cytosol)
   Genes: 1116011.3.2651.peg

5. ATP:L-glutamate 1-phosphotransferase
   ATP + L-glutamate + H+ <=> ADP + L-Glutamyl 1-phosphate  (cytosol)
   Genes: EC2749250_RS08340 or WP_000111269.1

6. Glutamine Synthetase, EC 6.3.1.2
   ATP + L-glutamate + Ammonium => ADP + L-glutamine + H+ + phosphate  (cytosol)
   Genes: 1116011.3.2302_18.peg

7. glutaminase, EC 1.4.1.13, 1.4.7.1, 3.5.1.2, 3.5.1.38, 4.3.3.6, 6.3.4.2, 6.3.5.2, 6.3.5.4, 6.3.5.5
   L-glutamine + H2O => L-glutamate + Ammonium  (cytosol)
   Genes: 1116011.3.1686.peg or 1116011.3.512.peg

8. Glutamate Decarboxylase, EC 4.1.1.15
   L-glutamate + H+ => 4-Aminobutanoate + CO2  (cytosol)
   Genes: (EC2749250_RS16145 or EC2749250_RS16150 or WP_001730935.1 or EC2749250_RS05565 or EC2749250_RS00360 or WP_001731570.1 or WP_000225075.1_A or WP_000225075.1_B) or (WP_001295380.1 or WP_001731734.1)

9. glutamate dehydrogenase (NADP), EC 1.4.1.4
   L-glutamate + H2O + NADP+ <=> 2-Oxoglutarate + H+ + NADPH + Ammonium  (cytosol)
   Genes: 1116011.3.1953_8.peg

10. L-Glutamate:NADP+ oxidoreductase (transaminating), EC 1.4.1.13
   2 L-glutamate + NADP+ <=> 2-Oxoglutarate + L-glutamine + H+ + NADPH  (cytosol)
   Genes: EC2749250_RS06600 and (EC2749250_RS10085 or EC2749250_RS06595)

11. glutamate synthase (NADH2), EC 1.4.1.13
   2-Oxoglutarate + L-glutamine + H+ + NADH => 2 L-glutamate + NAD+  (cytosol)
   Genes: 1116011.3.2823_2.peg or 1116011.3.3297_2.peg or 1116011.3.3721_1.peg or 1116011.3.3722_2.peg

12. 1-pyrroline-5-carboxylate dehydrogenase, EC 1.5.1.12
   1-Pyrroline-5-carboxylate + 2 H2O + NAD+ => L-glutamate + H+ + NADH  (cytosol)
   Genes: EC2749250_RS18665

13. 1-pyrroline-5-carboxylate dehydrogenase, EC 1.5.1.12
   L-Glutamate 5-semialdehyde + H2O + NAD+ => L-glutamate + 2 H+ + NADH  (cytosol)
   Genes: EC2749250_RS18665

Genes: EC2749250_RS16920, EC2749250_RS09955, 1116011.3.2651.peg, EC2749250_RS08340, WP_000111269.1, 1116011.3.2302_18.peg, EC2749250_RS16145, EC2749250_RS16150, WP_001730935.1, EC2749250_RS05565, EC2749250_RS00360, WP_001731570.1, WP_000225075.1_A, WP_000225075.1_B, WP_001295380.1, WP_001731734.1, 1116011.3.1953_8.peg, EC2749250_RS10145, 1116011.3.1686.peg, 1116011.3.512.peg, EC2749250_RS06600, EC2749250_RS10085, EC2749250_RS06595, 1116011.3.4320.peg, 1116011.3.2823_2.peg, 1116011.3.3297_2.peg, 1116011.3.3721_1.peg, 1116011.3.3722_2.peg, EC2749250_RS18665

Subsystem: Glutamate metabolism